# Nucleotide metabolism - Vanderwaltozyma polyspora
KEGG pathway vpo01232
Organism: Vanderwaltozyma polyspora (Eukaryotes > Fungi > Ascomycetes > Saccharomycetes)
Genes are placed on KEGG's reference pathway by orthology. The organism may not use every step.
Class: Pathway map

[Deoxyribonucleotide biosynthesis, ADP/GDP/CDP/UDP => dATP/dGTP/dCTP/dUTP (module M00053, complete in this genome)]
(1) ADP => dADP. dADP + Thioredoxin disulfide + H2O <=> Thioredoxin + ADP (R02017, EC 1.17.4.1). Catalysed by ribonucleoside-diphosphate reductase subunit M1: Kpol_259p5, Kpol_411p13; ribonucleoside-diphosphate reductase subunit M2: Kpol_1056p47, Kpol_2002p84, Kpol_2002p85, Kpol_478p6.
(2) dADP <=> dATP. ATP + dADP <=> ADP + dATP (R01137, EC 2.7.4.6). Catalysed by nucleoside-diphosphate kinase: Kpol_1013p24.
(3) New starting compound: GDP => dGDP. dGDP + Thioredoxin disulfide + H2O <=> GDP + Thioredoxin (R02019, EC 1.17.4.1). Catalysed by ribonucleoside-diphosphate reductase subunit M1: Kpol_259p5, Kpol_411p13; ribonucleoside-diphosphate reductase subunit M2: Kpol_1056p47, Kpol_2002p84, Kpol_2002p85, Kpol_478p6.
(4) dGDP <=> dGTP. ATP + dGDP <=> ADP + dGTP (R01857, EC 2.7.4.6). Catalysed by nucleoside-diphosphate kinase: Kpol_1013p24.
(5) New starting compound: CDP => dCDP. dCDP + Thioredoxin disulfide + H2O <=> Thioredoxin + CDP (R02024, EC 1.17.4.1). Catalysed by ribonucleoside-diphosphate reductase subunit M1: Kpol_259p5, Kpol_411p13; ribonucleoside-diphosphate reductase subunit M2: Kpol_1056p47, Kpol_2002p84, Kpol_2002p85, Kpol_478p6.
(6) dCDP <=> dCTP. ATP + dCDP <=> ADP + dCTP (R02326, EC 2.7.4.6). Catalysed by nucleoside-diphosphate kinase: Kpol_1013p24.
(7) New starting compound: UDP <=> dUDP. dUDP + Thioredoxin disulfide + H2O <=> Thioredoxin + UDP (R02018, EC 1.17.4.1). Catalysed by ribonucleoside-diphosphate reductase subunit M1: Kpol_259p5, Kpol_411p13; ribonucleoside-diphosphate reductase subunit M2: Kpol_1056p47, Kpol_2002p84, Kpol_2002p85, Kpol_478p6.
(8) dUDP <=> dUTP. ATP + dUDP <=> ADP + dUTP (R02331, EC 2.7.4.6). Catalysed by nucleoside-diphosphate kinase: Kpol_1013p24.

[Pyrimidine deoxyribonucleotide biosynthesis, UDP => dTTP (module M00938, complete in this genome)]
(1) UDP <=> dUDP. Reaction R02018 (Kpol_259p5, Kpol_411p13, Kpol_1056p47, Kpol_2002p84, Kpol_2002p85, Kpol_478p6), as in step 7 of module M00053.
(2) dUDP <=> dUTP. Reaction R02331 (Kpol_1013p24), as in step 8 of module M00053.
(3) dUTP => dUMP. dUTP + H2O <=> dUMP + Diphosphate (R02100, EC 3.6.1.23). Catalysed by dUTP diphosphatase: Kpol_182p1.
(4) dUMP => dTMP. dUMP + 5,10-Methylenetetrahydrofolate <=> Dihydrofolate + dTMP (R02101, EC 2.1.1.45). Catalysed by thymidylate synthase: Kpol_1018p80.
(5) dTMP => dTDP. ATP + dTMP <=> ADP + dTDP (R02094, EC 2.7.4.9). Catalysed by dTMP kinase: Kpol_529p17.
(6) dTDP <=> dTTP. ATP + dTDP <=> ADP + dTTP (R02093, EC 2.7.4.6). Catalysed by nucleoside-diphosphate kinase: Kpol_1013p24.

[Adenine ribonucleotide biosynthesis, IMP => ADP,ATP (module M00049, complete in this genome)]
(1) IMP => N6-(1,2-Dicarboxyethyl)-AMP. GTP + IMP + L-Aspartate <=> GDP + Orthophosphate + N6-(1,2-Dicarboxyethyl)-AMP (R01135, EC 6.3.4.4). Catalysed by adenylosuccinate synthase: Kpol_1054p43.
(2) N6-(1,2-Dicarboxyethyl)-AMP => AMP. N6-(1,2-Dicarboxyethyl)-AMP <=> Fumarate + AMP (R01083, EC 4.3.2.2). Catalysed by adenylosuccinate lyase: Kpol_1042p16.
(3) AMP <=> ADP. ATP + AMP <=> 2 ADP (R00127, EC 2.7.4.3). Catalysed by adenylate kinase: Kpol_1031p54; adenylate kinase: Kpol_530p33. Alternatively: Nucleoside triphosphate + AMP <=> NDP + ADP (R00333, EC 2.7.4.10). Catalysed by nucleoside-triphosphate--adenylate kinase: Kpol_1032p53.
(4) ADP <=> ATP. ATP + NDP <=> ADP + Nucleoside triphosphate (R00331, EC 2.7.4.6). Catalysed by nucleoside-diphosphate kinase: Kpol_1013p24.

[Guanine ribonucleotide biosynthesis, IMP => GDP,GTP (module M00050, complete in this genome)]
(1) IMP => Xanthosine 5'-phosphate. IMP + NAD+ + H2O <=> Xanthosine 5'-phosphate + NADH + H+ (R01130, EC 1.1.1.205). Catalysed by IMP dehydrogenase: Kpol_1001p22.
(2) Xanthosine 5'-phosphate => GMP. ATP + Xanthosine 5'-phosphate + Ammonia <=> AMP + Diphosphate + GMP (R01230, EC 6.3.5.2). Catalysed by GMP synthase (glutamine-hydrolysing): Kpol_413p8. Alternatively: ATP + Xanthosine 5'-phosphate + L-Glutamine + H2O <=> AMP + Diphosphate + GMP + L-Glutamate (R01231, EC 6.3.5.2). Catalysed by GMP synthase (glutamine-hydrolysing): Kpol_413p8.
(3) GMP <=> GDP. ATP + GMP <=> ADP + GDP (R00332, EC 2.7.4.8). Catalysed by guanylate kinase: Kpol_1023p74.
(4) GDP <=> GTP. ATP + GDP <=> ADP + GTP (R00330, EC 2.7.4.6). Catalysed by nucleoside-diphosphate kinase: Kpol_1013p24.

[Pyrimidine ribonucleotide biosynthesis, UMP => UDP/UTP,CDP/CTP (module M00052, complete in this genome)]
(1) UMP <=> UDP. ATP + UMP <=> ADP + UDP (R00158, EC 2.7.4.14). Catalysed by UMP-CMP kinase: Kpol_1057p16.
(2) UDP <=> UTP. ATP + UDP <=> ADP + UTP (R00156, EC 2.7.4.6). Catalysed by nucleoside-diphosphate kinase: Kpol_1013p24.
(3) UTP => CTP. ATP + UTP + Ammonia <=> ADP + Orthophosphate + CTP (R00571, EC 6.3.4.2). Catalysed by CTP synthase: Kpol_1013p78, Kpol_1028p96. Alternatively: ATP + UTP + L-Glutamine + H2O <=> ADP + Orthophosphate + CTP + L-Glutamate (R00573, EC 6.3.4.2). Catalysed by CTP synthase: Kpol_1013p78, Kpol_1028p96.
(4) CTP <=> CDP. ATP + CDP <=> ADP + CTP (R00570, EC 2.7.4.6). Catalysed by nucleoside-diphosphate kinase: Kpol_1013p24.

[Guanine ribonucleotide degradation, GMP => Urate (module M00959, partly present)]
(1) GMP => Guanosine. Reaction R01227. No gene is listed for this step.
(2) Guanosine <=> Guanine. Guanosine + Orthophosphate <=> Guanine + alpha-D-Ribose 1-phosphate (R02147, EC 2.4.2.1). Catalysed by purine-nucleoside phosphorylase: Kpol_530p40.
(3) Guanine => Xanthine. Guanine + H2O <=> Xanthine + Ammonia (R01676, EC 3.5.4.3). Catalysed by guanine deaminase: Kpol_1054p46.
(4) Xanthine => Urate. Reaction R02103 or R02107. No gene is listed for this step.

[Further reactions]
  AMP => IMP. AMP + H2O <=> IMP + Ammonia (R00181, EC 3.5.4.6). Catalysed by AMP deaminase: Kpol_1004p56, Kpol_1023p68, Kpol_1027p9.
  IMP => Inosine. IMP + H2O <=> Inosine + Orthophosphate (R01126, EC 3.1.3.99, 3.1.3.-). Catalysed by IMP and pyridine-specific 5'-nucleotidase: Kpol_363p1.
  Inosine <=> Hypoxanthine. Inosine + Orthophosphate <=> Hypoxanthine + alpha-D-Ribose 1-phosphate (R01863, EC 2.4.2.1). Catalysed by purine-nucleoside phosphorylase: Kpol_530p40.
  ADP => AMP. ADP + H2O <=> AMP + Orthophosphate (R00122, EC 3.6.1.5). Catalysed by Golgi apyrase: Kpol_312p10.
  Adenine <=> AMP. AMP + Diphosphate <=> Adenine + 5-Phospho-alpha-D-ribose 1-diphosphate (R00190, EC 2.4.2.7). Catalysed by adenine phosphoribosyltransferase: Kpol_1004p45.
  Adenine => Hypoxanthine. Adenine + H2O <=> Hypoxanthine + Ammonia (R01244, EC 3.5.4.2). Catalysed by adenine deaminase: Kpol_1035p29.
  Hypoxanthine => IMP. IMP + Diphosphate <=> Hypoxanthine + 5-Phospho-alpha-D-ribose 1-diphosphate (R01132, EC 2.4.2.8). Catalysed by hypoxanthine phosphoribosyltransferase: Kpol_345p8.
  GDP => GMP. GDP + H2O <=> GMP + Orthophosphate (R00328, EC 3.6.1.5). Catalysed by Golgi apyrase: Kpol_312p10.
  dGMP => Deoxyguanosine. dGMP + H2O <=> Deoxyguanosine + Orthophosphate (R01968, EC 3.1.3.89). Catalysed by 5'-deoxynucleotidase: Kpol_1002p87.
  Deoxyguanosine <=> Guanine. Deoxyguanosine + Orthophosphate <=> Guanine + 2-Deoxy-D-ribose 1-phosphate (R01969, EC 2.4.2.1). Catalysed by purine-nucleoside phosphorylase: Kpol_530p40.
  Guanine => GMP. GMP + Diphosphate <=> Guanine + 5-Phospho-alpha-D-ribose 1-diphosphate (R01229, EC 2.4.2.8). Catalysed by hypoxanthine phosphoribosyltransferase: Kpol_345p8.
  dGMP <=> dGDP. ATP + dGMP <=> ADP + dGDP (R02090, EC 2.7.4.8). Catalysed by guanylate kinase: Kpol_1023p74.
  CDP => CMP. CDP + H2O <=> CMP + Orthophosphate (R00514, EC 3.6.1.5). Catalysed by Golgi apyrase: Kpol_312p10.
  Cytosine => Uracil. Cytosine + H2O <=> Uracil + Ammonia (R00974, EC 3.5.4.1). Catalysed by cytosine/creatinine deaminase: Kpol_1065p25.
  Uracil => UMP. UMP + Diphosphate <=> Uracil + 5-Phospho-alpha-D-ribose 1-diphosphate (R00966, EC 2.4.2.9). Catalysed by uracil phosphoribosyltransferase: Kpol_1039p71.
  Uridine => UMP. ATP + Uridine <=> ADP + UMP (R00964, EC 2.7.1.48). Catalysed by uridine kinase: Kpol_1036p4, Kpol_1060p10.
  Uridine => UMP. GTP + Uridine <=> GDP + UMP (R00968, EC 2.7.1.48). Catalysed by uridine kinase: Kpol_1036p4, Kpol_1060p10.
  Uridine => Uracil. Uridine + H2O <=> Uracil + D-Ribose (R01080, EC 3.2.2.3). Catalysed by uridine nucleosidase: Kpol_364p8.
  Cytidine => CMP. ATP + Cytidine <=> ADP + CMP (R00513, EC 2.7.1.48). Catalysed by uridine kinase: Kpol_1036p4, Kpol_1060p10.
  CMP <=> CDP. ATP + CMP <=> ADP + CDP (R00512, EC 2.7.4.14). Catalysed by UMP-CMP kinase: Kpol_1057p16.
  Cytidine => CMP. GTP + Cytidine <=> GDP + CMP (R00517, EC 2.7.1.48). Catalysed by uridine kinase: Kpol_1036p4, Kpol_1060p10.
  Cytidine => Uridine. Cytidine + H2O <=> Uridine + Ammonia (R01878, EC 3.5.4.5). Catalysed by cytidine deaminase: Kpol_541p32.
  dCMP => dUMP. dCMP + H2O <=> dUMP + Ammonia (R01663, EC 3.5.4.12). Catalysed by dCMP deaminase: Kpol_1051p30.
  dUMP => dUDP. ATP + dUMP <=> ADP + dUDP (R02098, EC 2.7.4.9). Catalysed by dTMP kinase: Kpol_529p17.
  dUMP => Deoxyuridine. dUMP + H2O <=> Deoxyuridine + Orthophosphate (R02102, EC 3.1.3.89). Catalysed by 5'-deoxynucleotidase: Kpol_1002p87.
  dCMP => Deoxycytidine. dCMP + H2O <=> Deoxycytidine + Orthophosphate (R01664, EC 3.1.3.89). Catalysed by 5'-deoxynucleotidase: Kpol_1002p87.
  dCMP <=> dCDP. ATP + dCMP <=> ADP + dCDP (R01665, EC 2.7.4.14). Catalysed by UMP-CMP kinase: Kpol_1057p16.
  Deoxycytidine => Deoxyuridine. Deoxycytidine + H2O <=> Deoxyuridine + Ammonia (R02485, EC 3.5.4.5). Catalysed by cytidine deaminase: Kpol_541p32.
  dTMP => Thymidine. dTMP + H2O <=> Thymidine + Orthophosphate (R01569, EC 3.1.3.89). Catalysed by 5'-deoxynucleotidase: Kpol_1002p87.
  dTDP => dTMP. dTDP + H2O <=> dTMP + Orthophosphate (R02092, EC 3.6.1.5). Catalysed by Golgi apyrase: Kpol_312p10.
  dTTP => dTDP. dTTP + H2O <=> dTDP + Orthophosphate (R02095, EC 3.6.1.5). Catalysed by Golgi apyrase: Kpol_312p10.
  dTTP => dTMP. dTTP + H2O <=> dTMP + Diphosphate (R11323, EC 3.6.1.-). Catalysed by nucleoside triphosphate pyrophosphatase: Kpol_505p13.
  Adenosine <=> AMP. ATP + Adenosine <=> ADP + AMP (R00185, EC 2.7.1.20). Catalysed by adenosine kinase: Kpol_1013p60.
  Adenosine <=> Adenine. Adenosine + Orthophosphate <=> Adenine + alpha-D-Ribose 1-phosphate (R01561, EC 2.4.2.1). Catalysed by purine-nucleoside phosphorylase: Kpol_530p40.
  Xanthine => Xanthosine 5'-phosphate. Xanthosine 5'-phosphate + Diphosphate <=> Xanthine + 5-Phospho-alpha-D-ribose 1-diphosphate (R02142, EC 2.4.2.8). Catalysed by hypoxanthine phosphoribosyltransferase: Kpol_345p8.
  Xanthosine <=> Xanthine. Xanthosine + Orthophosphate <=> Xanthine + alpha-D-Ribose 1-phosphate (R02297, EC 2.4.2.1). Catalysed by purine-nucleoside phosphorylase: Kpol_530p40.
  ATP => ADP. ATP + H2O <=> ADP + Orthophosphate (R00086, EC 3.6.1.5). Catalysed by Golgi apyrase: Kpol_312p10.
  GTP => GDP. GTP + H2O <=> GDP + Orthophosphate (R00335, EC 3.6.1.5). Catalysed by Golgi apyrase: Kpol_312p10.
  UTP => UDP. UTP + H2O <=> UDP + Orthophosphate (R00159, EC 3.6.1.5). Catalysed by Golgi apyrase: Kpol_312p10.
  UTP => UMP. UTP + H2O <=> UMP + Diphosphate (R00662, EC 3.6.1.-). Catalysed by nucleoside triphosphate pyrophosphatase: Kpol_505p13.
  CTP => CMP. CTP + H2O <=> CMP + Diphosphate (R00515, EC 3.6.1.-). Catalysed by nucleoside triphosphate pyrophosphatase: Kpol_505p13.
  CTP => CDP. CTP + H2O <=> CDP + Orthophosphate (R00569, EC 3.6.1.5). Catalysed by Golgi apyrase: Kpol_312p10.
  XTP => Xanthosine 5'-phosphate. XTP + H2O <=> Xanthosine 5'-phosphate + Diphosphate (R02720, EC 3.6.1.66). Catalysed by XTP/dITP diphosphohydrolase: Kpol_1018p180.
  dIDP <=> dITP. ATP + dIDP <=> ADP + dITP (R03530, EC 2.7.4.6). Catalysed by nucleoside-diphosphate kinase: Kpol_1013p24.
  dITP => 2'-Deoxyinosine 5'-phosphate. dITP + H2O <=> 2'-Deoxyinosine 5'-phosphate + Diphosphate (R03531, EC 3.6.1.66). Catalysed by XTP/dITP diphosphohydrolase: Kpol_1018p180.
  2'-Deoxyinosine 5'-phosphate => Deoxyinosine. 2'-Deoxyinosine 5'-phosphate + H2O <=> Deoxyinosine + Orthophosphate (R12958, EC 3.1.3.89). Catalysed by 5'-deoxynucleotidase: Kpol_1002p87.
  Deoxyinosine <=> Hypoxanthine. Deoxyinosine + Orthophosphate <=> Hypoxanthine + 2-Deoxy-D-ribose 1-phosphate (R02748, EC 2.4.2.1). Catalysed by purine-nucleoside phosphorylase: Kpol_530p40.
  ITP => IDP. ITP + H2O <=> IDP + Orthophosphate (R00719, EC 3.6.1.5). Catalysed by Golgi apyrase: Kpol_312p10.
  IDP <=> ITP. ATP + IDP <=> ADP + ITP (R00722, EC 2.7.4.6). Catalysed by nucleoside-diphosphate kinase: Kpol_1013p24.
  IDP => IMP. IDP + H2O <=> IMP + Orthophosphate (R00961, EC 3.6.1.5). Catalysed by Golgi apyrase: Kpol_312p10.
  dAMP <=> dADP. ATP + dAMP <=> ADP + dADP (R01547, EC 2.7.4.3). Catalysed by adenylate kinase: Kpol_1031p54; adenylate kinase: Kpol_530p33.
  dAMP => Deoxyadenosine. dAMP + H2O <=> Deoxyadenosine + Orthophosphate (R02088, EC 3.1.3.89). Catalysed by 5'-deoxynucleotidase: Kpol_1002p87.
  Deoxyadenosine <=> Adenine. Deoxyadenosine + Orthophosphate <=> Adenine + 2-Deoxy-D-ribose 1-phosphate (R02557, EC 2.4.2.1). Catalysed by purine-nucleoside phosphorylase: Kpol_530p40.

[Modules complete in this genome]
  Adenine ribonucleotide biosynthesis, IMP => ADP,ATP (M00049)
  Guanine ribonucleotide biosynthesis, IMP => GDP,GTP (M00050)
  Pyrimidine ribonucleotide biosynthesis, UMP => UDP/UTP,CDP/CTP (M00052)
  Deoxyribonucleotide biosynthesis, ADP/GDP/CDP/UDP => dATP/dGTP/dCTP/dUTP (M00053)
  Pyrimidine deoxyribonucleotide biosynthesis, UDP => dTTP (M00938)
